NL_bin_2_pep (JianfengLiu1/Biohydrogen_GEMs_iMeta): Murein Recycling
Organism: an organism or community that the file does not name
31 reactions and 14 genes.
The model file names no subsystems; reactions are grouped by the subsystem or pathway that their identifiers have in BiGG, VMH, KEGG or MetaCyc, so a group may be only a fragment of its pathway.

reaction | equation | compartment | EC | gene rule | PMID
Murein D,D-endopeptidase (murein3px4p) (periplasm) | H2O + Two disacharide linked murein units, tripeptide crosslinked tetrapeptide (A2pm->D-ala) (middle of chain) → Two linked disacharide tetrapeptide and tripeptide murein units (uncrosslinked, middle of chain) | periplasm | - | NL_bin_2_GM001494 | -
Murein lytic transglycosylase (murein4p3p) (periplasm) | Two linked disacharide tetrapeptide and tripeptide murein units (uncrosslinked, middle of chain) → N-Acetyl-D-glucosamine(anhydrous)N-Acetylmuramyl-tripeptide + N-Acetyl-D-glucosamine(anhydrous)N-Acetylmuramyl-tetrapeptide | periplasm | - | NL_bin_2_GM000149 or NL_bin_2_GM000868 or NL_bin_2_GM001828 or NL_bin_2_GM002253 | -
N-Acetyl-D-glucosamine(anhydrous)N-Acetylmuramyl-tripeptide amidase (periplasm) | N-Acetyl-D-glucosamine(anhydrous)N-Acetylmuramyl-tripeptide + H2O → L-alanine-D-glutamate-meso-2,6-diaminoheptanedioate + N-Acetyl-D-glucosamine(anhydrous)N-Acetylmuramic acid | periplasm | - | NL_bin_2_GM000563 | -
Tripeptide (LalaDgluMdap) transport via ABC system (periplasm) | L-alanine-D-glutamate-meso-2,6-diaminoheptanedioate [periplasm] + ATP [cytosol] + H2O [cytosol] → L-alanine-D-glutamate-meso-2,6-diaminoheptanedioate [cytosol] + ADP [cytosol] + H+ [cytosol] + Phosphate [cytosol] | several | - | NL_bin_2_GM000319 or NL_bin_2_GM000320 or NL_bin_2_GM001045 or (NL_bin_2_GM000319 and NL_bin_2_GM000320) | -
UDP-N-acetylmuramate:L-alanyl-gamma-D-glutamyl-meso-diaminopimelate ligase | L-alanine-D-glutamate-meso-2,6-diaminoheptanedioate + ATP + UDP-N-acetylmuramate → ADP + H+ + Phosphate + UDP-N-acetylmuramoyl-L-alanyl-D-gamma-glutamyl-meso-2,6-diaminopimelate | cytosol | - | NL_bin_2_GM001623 | -
GlcNAc-anhMurNAc transport in via proton symport (periplasm) | N-Acetyl-D-glucosamine(anhydrous)N-Acetylmuramic acid [periplasm] + H+ [periplasm] → N-Acetyl-D-glucosamine(anhydrous)N-Acetylmuramic acid [cytosol] + H+ [cytosol] | several | - | NL_bin_2_GM001085 | -
N-Acetyl-D-glucosamine(anhydrous)N-Acetylmuramyl beta -1,4-N-acetylglucosaminidase | N-Acetyl-D-glucosamine(anhydrous)N-Acetylmuramic acid + H2O → N-Acetyl-D-glucosamine + 1,6-anhydrous-N-Acetylmuramate | cytosol | - | - | -
N-acetylglucosamine kinase | N-Acetyl-D-glucosamine + ATP → N-Acetyl-D-glucosamine 6-phosphate + ADP + H+ | cytosol | 2.7.1.59 | - | -
1,6-anhydrous-N-Acetylmuramate kinase | 1,6-anhydrous-N-Acetylmuramate + ATP + H2O → N-acetylmuramate 6-phosphate + ADP + H+ | cytosol | - | - | -
GlcNAc-anhMurNAc tripeptide transport in via proton symport (periplasm) | N-Acetyl-D-glucosamine(anhydrous)N-Acetylmuramyl-tripeptide [periplasm] + H+ [periplasm] → N-Acetyl-D-glucosamine(anhydrous)N-Acetylmuramyl-tripeptide [cytosol] + H+ [cytosol] | several | - | NL_bin_2_GM001085 | -
N-Acetyl-D-glucosamine(anhydrous)N-Acetylmuramyl-tripeptide amidase | N-Acetyl-D-glucosamine(anhydrous)N-Acetylmuramyl-tripeptide + H2O → L-alanine-D-glutamate-meso-2,6-diaminoheptanedioate + N-Acetyl-D-glucosamine(anhydrous)N-Acetylmuramic acid | cytosol | - | NL_bin_2_GM000563 | -
N-Acetyl-D-glucosamine(anhydrous)N-Acetylmuramyl-tetrapeptide amidase (periplasm) | N-Acetyl-D-glucosamine(anhydrous)N-Acetylmuramyl-tetrapeptide + H2O → L-alanine-D-glutamate-meso-2,6-diaminoheptanedioate-D-alanine + N-Acetyl-D-glucosamine(anhydrous)N-Acetylmuramic acid | periplasm | - | NL_bin_2_GM000563 | -
Tetrapeptide (LalaDgluMdapDala) transport via ABC system (periplasm) | L-alanine-D-glutamate-meso-2,6-diaminoheptanedioate-D-alanine [periplasm] + ATP [cytosol] + H2O [cytosol] → L-alanine-D-glutamate-meso-2,6-diaminoheptanedioate-D-alanine [cytosol] + ADP [cytosol] + H+ [cytosol] + Phosphate [cytosol] | several | - | NL_bin_2_GM000319 or NL_bin_2_GM000320 or NL_bin_2_GM001045 or (NL_bin_2_GM000319 and NL_bin_2_GM000320) | -
Tetrapeptide L,D-carboxypeptidase | L-alanine-D-glutamate-meso-2,6-diaminoheptanedioate-D-alanine + H2O → L-alanine-D-glutamate-meso-2,6-diaminoheptanedioate + D-Alanine | cytosol | - | NL_bin_2_GM000946 | -
UDP-N-acetylmuramate:L-alanyl-gamma-D-glutamyl-meso-diaminopimelate-D-alanine ligase | L-alanine-D-glutamate-meso-2,6-diaminoheptanedioate-D-alanine + ATP + UDP-N-acetylmuramate → ADP + H+ + Phosphate + UDP-N-acetylmuramoyl-L-alanyl-D-gamma-glutamyl-meso-2,6-diaminopimelate-D-alanine | cytosol | - | NL_bin_2_GM001623 | -
UDP-N-acetylmuramoyl-L-alanyl-D-gamma-glutamyl-meso-2,6-diaminopimelate-D-alanine L,D-carboxypeptidase | H2O + UDP-N-acetylmuramoyl-L-alanyl-D-gamma-glutamyl-meso-2,6-diaminopimelate-D-alanine → D-Alanine + UDP-N-acetylmuramoyl-L-alanyl-D-gamma-glutamyl-meso-2,6-diaminopimelate | cytosol | - | NL_bin_2_GM000946 | -
GlcNAc-anhMurNAc tetrapeptide transport in via proton symport (periplasm) | N-Acetyl-D-glucosamine(anhydrous)N-Acetylmuramyl-tetrapeptide [periplasm] + H+ [periplasm] → N-Acetyl-D-glucosamine(anhydrous)N-Acetylmuramyl-tetrapeptide [cytosol] + H+ [cytosol] | several | - | NL_bin_2_GM001085 | -
N-Acetyl-D-glucosamine(anhydrous)N-Acetylmuramyl-tetrapeptide amidase | N-Acetyl-D-glucosamine(anhydrous)N-Acetylmuramyl-tetrapeptide + H2O → L-alanine-D-glutamate-meso-2,6-diaminoheptanedioate-D-alanine + N-Acetyl-D-glucosamine(anhydrous)N-Acetylmuramic acid | cytosol | - | NL_bin_2_GM000563 | -
N-Acetyl-D-glucosamine(anhydrous)N-Acetylmuramyl-tetrapeptide L,D-carboxypeptidase | N-Acetyl-D-glucosamine(anhydrous)N-Acetylmuramyl-tetrapeptide + H2O → D-Alanine + N-Acetyl-D-glucosamine(anhydrous)N-Acetylmuramyl-tripeptide | cytosol | - | NL_bin_2_GM000946 | -
N-Acetyl-D-glucosamine(anhydrous)N-Acetylmuramyl-tetrapeptide beta -1,4-N-acetylglucosaminidase | N-Acetyl-D-glucosamine(anhydrous)N-Acetylmuramyl-tetrapeptide + H2O → N-Acetyl-D-glucosamine + 1,6-anhydrous-N-Acetylmuramyl-tetrapeptide | cytosol | - | - | -
Anhydrous-N-Acetylmuramyl-tetrapeptide amidase | 1,6-anhydrous-N-Acetylmuramyl-tetrapeptide + H2O → L-alanine-D-glutamate-meso-2,6-diaminoheptanedioate-D-alanine + 1,6-anhydrous-N-Acetylmuramate | cytosol | - | NL_bin_2_GM000563 | -
Anhydrous-N-Acetylmuramyl-tetrapeptide L,D-carboxypeptidase | 1,6-anhydrous-N-Acetylmuramyl-tetrapeptide + H2O → D-Alanine + 1,6-anhydrous-N-Acetylmuramyl-tripeptide | cytosol | - | NL_bin_2_GM000946 | -
Anhydrous-N-Acetylmuramyl-tripeptide amidase | 1,6-anhydrous-N-Acetylmuramyl-tripeptide + H2O → L-alanine-D-glutamate-meso-2,6-diaminoheptanedioate + 1,6-anhydrous-N-Acetylmuramate | cytosol | - | NL_bin_2_GM000563 | -
Murein D,D-endopeptidase (murein5px4p) (periplasm) | H2O + Two disacharide linked murein units, pentapeptide crosslinked tetrapeptide (A2pm->D-ala) (middle of chain) → Two linked disacharide pentapeptide and tetrapeptide murein units (uncrosslinked, middle of chain) | periplasm | - | NL_bin_2_GM001494 | -
Murein D,D-endopeptidase (murein4px4px4p) (periplasm) | H2O + Three disacharide linked murein units (tetrapeptide crosslinked tetrapeptide (A2pm->D-ala) & tetrapeptide corsslinked tetrapeptide (A2pm->D-ala)) (middle of chain) → Three disacharide linked murein units (tetrapeptide crosslinked tetrapeptide (A2pm->D-ala), one uncrosslinked tetrapaptide) (middle of chain) | periplasm | - | NL_bin_2_GM001494 | -
Murein lytic transglycosylase (murein4px4p4p) (periplasm) | Three disacharide linked murein units (tetrapeptide crosslinked tetrapeptide (A2pm->D-ala), one uncrosslinked tetrapaptide) (middle of chain) → N-Acetyl-D-glucosamine(anhydrous)N-Acetylmuramyl-tetrapeptide + Two disacharide linked murein units, tetrapeptide corsslinked tetrapeptide (A2pm->D-ala) (middle of chain) | periplasm | - | NL_bin_2_GM000149 or NL_bin_2_GM000868 or NL_bin_2_GM001828 or NL_bin_2_GM002253 | -
Murein D,D-endopeptidase (murein4px4p) (periplasm) | H2O + Two disacharide linked murein units, tetrapeptide corsslinked tetrapeptide (A2pm->D-ala) (middle of chain) → Two linked disacharide tetrapeptide murein units (uncrosslinked, middle of chain) | periplasm | - | NL_bin_2_GM001494 | -
Murein lytic transglycosylase (murein4p4p) (periplasm) | Two linked disacharide tetrapeptide murein units (uncrosslinked, middle of chain) → 2 N-Acetyl-D-glucosamine(anhydrous)N-Acetylmuramyl-tetrapeptide | periplasm | - | NL_bin_2_GM000149 or NL_bin_2_GM000868 or NL_bin_2_GM001828 or NL_bin_2_GM002253 | -
Murein L,D-endopeptidase (murein3px3p) (periplasm) | H2O + Two disacharide linked murein units, tripeptide crosslinked tripeptide (A2pm->A2pm) (middle of chain) → Two linked disacharide tripeptide murein units (uncrosslinked, middle of chain) | periplasm | - | NL_bin_2_GM000725 or NL_bin_2_GM000779 or NL_bin_2_GM001494 | -
Murein lytic transglycosylase (murein3p3p) (periplasm) | Two linked disacharide tripeptide murein units (uncrosslinked, middle of chain) → 2 N-Acetyl-D-glucosamine(anhydrous)N-Acetylmuramyl-tripeptide | periplasm | - | NL_bin_2_GM000149 or NL_bin_2_GM000868 or NL_bin_2_GM001828 or NL_bin_2_GM002253 | -
Murein L,D-endopeptidase (murein5px3p) (periplasm) | H2O + Two disacharide linked murein units, pentapeptide corsslinked tripeptide (A2pm->A2pm) (middle of chain) → Two linked disacharide pentapeptide and tripeptide murein units (uncrosslinked, middle of chain) | periplasm | - | NL_bin_2_GM000725 or NL_bin_2_GM000779 or NL_bin_2_GM001494 | -